Arginine and proline metabolism in Thermovibrio ammonificans (strain DSM 15698 / JCM 12110 / HB-1)
Subsystem of Path2Models BMID000000141844, a genome-scale metabolic model of Thermovibrio ammonificans (strain DSM 15698 / JCM 12110 / HB-1). It holds 37 reactions and 44 genes.
The model assigns no subsystems; reactions are grouped by the KEGG pathway of their KEGG reaction, so a group may be only a fragment of its pathway. Arrows are two-way because the pipeline did not curate directions.

- H(+) + L-glutamine zwitterion + ADP + phosphate <-> NH4(+) + ATP + L-glutamate in the intracellular. L-Glutamate:ammonia ligase (ADP-forming) (EC 6.3.1.2), encoded by Theam_0629 or MetaCyc_GI3X_648_MONOMER. KEGG R00253.
- H(+) + CoA + N-acetyl-L-glutamate(2-) <-> acetyl-CoA(4-) + L-glutamate in the intracellular. acetyl-CoA:L-glutamate N-acetyltransferase (EC 2.1.4.1, 2.3.1.1), encoded by Theam_0429 or Theam_1006 or MetaCyc_GI3X_447_MONOMER. KEGG R00259.
- L-ornithinium(1+) + N-acetyl-L-glutamate(2-) <-> N(2)-acetyl-L-ornithine zwitterion + L-glutamate in the intracellular. N2-Acetyl-L-ornithine:L-glutamate N-acetyltransferase (EC 2.3.1.35), encoded by Theam_0429 or MetaCyc_GI3X_447_MONOMER. KEGG R02282.
- H2O + N(2)-acetyl-L-ornithine zwitterion <-> L-ornithinium(1+) + acetate in the intracellular. N2-Acetyl-L-ornithine amidohydrolase (EC 3.5.1.14, 3.5.1.16), encoded by Theam_0429 or MetaCyc_GI3X_1621_MONOMER. KEGG R00669.
- H(+) + L-citrulline zwitterion + phosphate <-> L-ornithinium(1+) + carbamoyl phosphate(2-) in the intracellular. Carbamoyl-phosphate:L-ornithine carbamoyltransferase (EC 2.1.3.3), encoded by Theam_1697 or MetaCyc_GI3X_1756_MONOMER. KEGG R01398.
- 3 H(+) + carbamoyl phosphate(2-) + 2 ADP + phosphate <-> CO(2) + NH4(+) + H2O + 2 ATP in the intracellular. Carbon-dioxide:ammonia ligase (ADP-forming,carbamate-phosphorylating) (EC 6.3.4.16), encoded by MetaCyc_GI3X_243_MONOMER or MetaCyc_GI3X_1610_MONOMER. KEGG R00149.
- H(+) + S-adenosyl-L-methionine <-> CO(2) + S-adenosylmethioninaminium in the intracellular. S-adenosyl-L-methionine carboxy-lyase [(5-deoxy-5-adenosyl)(3-aminopropyl)methylsulfonium-forming] (EC 4.1.1.50), encoded by Theam_0304 or Theam_0676 or MetaCyc_GI3X_313_MONOMER or MetaCyc_GI3X_695_MONOMER. KEGG R00178.
- H(+) + spermidine(3+) + 5'-S-methyl-5'-thioadenosine <-> putrescine + S-adenosylmethioninaminium in the intracellular. S-adenosylmethioninamine:putrescine 3-aminopropyltransferase (EC 2.5.1.16), encoded by Theam_0291 or MetaCyc_GI3X_298_MONOMER. KEGG R01920.
- H(+) + 5'-S-methyl-5'-thioadenosine + spermine(4+) <-> spermidine(3+) + S-adenosylmethioninaminium in the intracellular. S-adenosylmethioninamine:spermidine 3-aminopropyltransferase (EC 2.5.1.16, 2.5.1.22), encoded by Theam_0291. KEGG R02869.
- H2O + agmatinium(2+) <-> urea + putrescine in the intracellular. Agmatine amidinohydrolase (EC 3.5.3.11), encoded by Theam_0290 or MetaCyc_GI3X_297_MONOMER. KEGG R01157.
- H(+) + L-argininium(1+) <-> CO(2) + agmatinium(2+) in the intracellular. L-arginine carboxy-lyase (agmatine-forming) (EC 4.1.1.19), encoded by MetaCyc_GI3X_650_MONOMER. KEGG R00566.
- 2 H(+) + carbamoyl phosphate(2-) + ADP <-> CO(2) + NH4(+) + ATP in the intracellular. ATP:carbamate phosphotransferase (EC 2.7.2.2), no gene assigned. KEGG R00150.
- H2O + L-glutamine zwitterion <-> NH4(+) + L-glutamate in the intracellular. L-Glutamine amidohydrolase (EC 1.4.1.13, 1.4.7.1, 3.5.1.2, 3.5.1.38, 4.3.3.6, 6.3.5.4, 6.3.5.5), encoded by Theam_0629 or MetaCyc_GI3X_243_MONOMER or MetaCyc_GI3X_1379_MONOMER or MetaCyc_GI3X_1610_MONOMER or MetaCyc_GI3X_340_MONOMER or MetaCyc_GI3X_1021_MONOMER. KEGG R00256.
- 2-oxoglutarate + 4-hydroxy-L-glutamate(1-) <-> L-glutamate + D-4-hydroxy-2-oxoglutarate in the intracellular. L-erythro-4-hydroxyglutamate:2-oxoglutarate aminotransferase (EC 2.6.1.1, 2.6.1.23), encoded by Theam_0678. KEGG R05052.
- 4-hydroxy-L-glutamate(1-) + oxaloacetate <-> D-4-hydroxy-2-oxoglutarate + D-aspartate(1-) in the intracellular. D-Aspartate:2-oxoglutarate aminotransferase (EC 2.6.1.21), encoded by Theam_0678. KEGG R05053.
- ATP + L-glutamate <-> L-gamma-glutamyl phosphate(2-) + ADP in the intracellular. ATP:L-glutamate 5-phosphotransferase (EC 2.7.2.11), encoded by Theam_1312 or MetaCyc_GI3X_1345_MONOMER. KEGG R00239.
- H(+) + L-gamma-glutamyl phosphate(2-) + NADPH <-> L-glutamic 5-semialdehyde zwitterion + NADP(+) + phosphate in the intracellular. L-glutamate-5-semialdehyde:NADP+ 5-oxidoreductase (phosphorylating) (EC 1.2.1.41), encoded by Theam_1612 or MetaCyc_GI3X_1657_MONOMER. KEGG R03313.
- H(+) + H2O + (S)-1-pyrroline-5-carboxylate <-> L-glutamic 5-semialdehyde zwitterion in the intracellular. R03314, no gene assigned. KEGG R03314.
- H(+) + N-acetyl-L-gamma-glutamyl phosphate(3-) + NADPH <-> 2-acetamido-5-oxopentanoate + NADP(+) + phosphate in the intracellular. N-acetyl-L-glutamate-5-semialdehyde:NADP+ 5-oxidoreductase (phosphrylating) (EC 1.2.1.38), encoded by Theam_0377 or MetaCyc_GI3X_392_MONOMER. KEGG R03443.
- 2-oxoglutarate + N(2)-acetyl-L-ornithine zwitterion <-> 2-acetamido-5-oxopentanoate + L-glutamate in the intracellular. N2-Acetyl-L-ornithine:2-oxoglutarate aminotransferase (EC 2.6.1.11), encoded by MetaCyc_GI3X_544_MONOMER. KEGG R02283.
- H2O + NAD(+) + L-glutamate <-> H(+) + NADH(2-) + NH4(+) + 2-oxoglutarate in the intracellular. L-glutamate:NAD+ oxidoreductase (deaminating) (EC 1.4.1.2, 1.4.1.3, 1.4.1.4), encoded by Theam_0327 or Theam_0678 or Theam_1343. KEGG R00243.
- H2O + NADP(+) + L-glutamate <-> H(+) + NH4(+) + 2-oxoglutarate + NADPH in the intracellular. L-Glutamate:NADP+ oxidoreductase (deaminating) (EC 1.4.1.13, 1.4.1.2, 1.4.1.3, 1.4.1.4), encoded by Theam_0327 or Theam_0678 or Theam_1343 or MetaCyc_GI3X_1379_MONOMER or MetaCyc_GI3X_1021_MONOMER. KEGG R00248.
- H(+) + H(+) + NADH(2-) + (S)-1-pyrroline-5-carboxylate <-> L-proline + NAD(+) in the intracellular. L-Proline:NAD+ 5-oxidoreductase (EC 1.5.1.2, 1.5.99.8), encoded by Theam_1215. KEGG R01248.
- H(+) + H(+) + NADH(2-) + 1-pyrroline-3-hydroxy-5-carboxylate <-> NAD(+) + trans-4-hydroxy-L-proline zwitterion in the intracellular. trans-4-Hydroxy-L-proline:NAD+ 5-oxidoreductase (EC 1.5.1.12, 1.5.1.2), encoded by Theam_1215. KEGG R03291.
- H(+) + H(+) + NADPH + 1-pyrroline-3-hydroxy-5-carboxylate <-> NADP(+) + trans-4-hydroxy-L-proline zwitterion in the intracellular. trans-4-Hydroxy-L-proline:NADP+ 5-oxidoreductase (EC 1.5.1.12, 1.5.1.2), encoded by Theam_1215. KEGG R03293.
- H(+) + FADH2 + 1-pyrroline-3-hydroxy-5-carboxylate <-> trans-4-hydroxy-L-proline zwitterion + FAD in the intracellular. trans-4-Hydroxy-L-proline:(acceptor) oxidoreductase (EC 1.5.-.-, 1.5.1.12, 1.5.99.8), encoded by Theam_1215. KEGG R03295.
- 2 H(+) + (S)-1-pyrroline-5-carboxylate + NADPH <-> L-proline + NADP(+) in the intracellular. L-Proline:NADP+ 5-oxidoreductase (EC 1.5.1.2), encoded by Theam_1215 or MetaCyc_GI3X_1245_MONOMER. KEGG R01251.
- H(+) + 2 H2O + 2 L-citrulline zwitterion + 2 nitric oxide + NADP(+) <-> 2 H(+) + 2 N(omega)-hydroxyarginine + 2 dioxygen + NADPH in the intracellular. N-(omega)-Hydroxyarginine,NADPH:oxygen oxidoreductase (nitric-oxide-forming) (EC 1.14.13.165, 1.14.13.39), encoded by MetaCyc_GI3X_1157_MONOMER. KEGG R00111.
- H(+) + dioxygen + NADPH + L-argininium(1+) <-> H(+) + N(omega)-hydroxyarginine + H2O + NADP(+) in the intracellular. L-Arginine,NADPH:oxygen oxidoreductase (N-(omega)-hydroxyarginine-forming) (EC 1.14.13.165, 1.14.13.39), encoded by MetaCyc_GI3X_1157_MONOMER. KEGG R00558.
- 4 H2O + 2 L-citrulline zwitterion + 2 nitric oxide + 3 NADP(+) <-> H(+) + 4 dioxygen + 3 NADPH + 2 L-argininium(1+) in the intracellular. L-Arginine,NADPH:oxygen oxidoreductase (nitric-oxide-forming) (EC 1.14.13.165, 1.14.13.39), encoded by MetaCyc_GI3X_1157_MONOMER. KEGG R00557.
- L-argininium(1+) + fumarate(2-) <-> (N(omega)-L-arginino)succinate(1-) in the intracellular. 2-(Nomega-L-arginino)succinate arginine-lyase (fumarate-forming) (EC 4.3.2.1), encoded by Theam_0146 or MetaCyc_GI3X_149_MONOMER. KEGG R01086.
- H(+) + diphosphate(3-) + AMP + (N(omega)-L-arginino)succinate(1-) <-> L-citrulline zwitterion + ATP + L-aspartate(1-) in the intracellular. L-Citrulline:L-aspartate ligase (AMP-forming) (EC 6.3.4.5), encoded by Theam_1368 or MetaCyc_GI3X_1406_MONOMER. KEGG R01954.
- H(+) + AH2 + (S)-1-pyrroline-5-carboxylate <-> L-proline + an oxidized electron acceptor in the intracellular. L-proline:(acceptor) oxidoreductase (EC 1.5.99.8), encoded by Theam_1215. KEGG R01253.
- 2 H(+) + NADH(2-) + 4-acetamidobutanoate <-> 4-acetamidobutanal + H2O + NAD(+) in the intracellular. N4-Acetylaminobutanal:NAD+ oxidoreductase (EC 1.2.1.3), encoded by MetaCyc_GI3X_507_MONOMER. KEGG R05050.
- 2 H(+) + NADH(2-) + N-(3-carboxylatopropanoyl)-L-glutamate(3-) <-> N-succinyl-L-glutamic 5-semialdehyde(2-) + H2O + NAD(+) in the intracellular. N-succinyl-L-glutamate 5-semialdehyde:NAD+ oxidoreductase (EC 1.2.1.71), encoded by MetaCyc_GI3X_507_MONOMER. KEGG R05049.
- ATP + N-acetyl-L-glutamate(2-) <-> N-acetyl-L-gamma-glutamyl phosphate(3-) + ADP in the intracellular. ATP:N-acetyl-L-glutamate 5-phosphotransferase (EC 2.7.2.8), encoded by Theam_0493 or MetaCyc_GI3X_511_MONOMER. KEGG R02649.
- 2 H(+) + N-carbamoylsarcosinate + ADP + phosphate <-> N-methylhydantoin + 2 H2O + ATP in the intracellular. N-Methylimidazolidine-2,4-dione amidohydrolase (ATP-hydrolysing) (EC 3.5.2.14), encoded by Theam_0092 or Theam_0093. KEGG R03187.

Genes: Theam_1368, MetaCyc_GI3X_1406_MONOMER, Theam_0146, MetaCyc_GI3X_149_MONOMER, Theam_0629, MetaCyc_GI3X_648_MONOMER, Theam_0291, MetaCyc_GI3X_298_MONOMER, Theam_0304, Theam_0676, MetaCyc_GI3X_313_MONOMER, MetaCyc_GI3X_695_MONOMER, Theam_1697, MetaCyc_GI3X_1756_MONOMER, Theam_0429, Theam_1006, MetaCyc_GI3X_447_MONOMER, Theam_0493, MetaCyc_GI3X_511_MONOMER, Theam_0377, MetaCyc_GI3X_392_MONOMER, Theam_1215, MetaCyc_GI3X_1245_MONOMER, Theam_0678, Theam_0092, Theam_0093, Theam_0290, MetaCyc_GI3X_297_MONOMER, Theam_1312, MetaCyc_GI3X_1345_MONOMER, Theam_1612, MetaCyc_GI3X_1657_MONOMER, MetaCyc_GI3X_243_MONOMER, MetaCyc_GI3X_1379_MONOMER, MetaCyc_GI3X_1610_MONOMER, MetaCyc_GI3X_340_MONOMER, MetaCyc_GI3X_1021_MONOMER, MetaCyc_GI3X_1621_MONOMER, Theam_0327, Theam_1343, MetaCyc_GI3X_1157_MONOMER, MetaCyc_GI3X_544_MONOMER, MetaCyc_GI3X_507_MONOMER, MetaCyc_GI3X_650_MONOMER